Pathway: Degradation of aromatic compounds - Brucella suis VBI22
KEGG pathway bsv01220
Organism: Brucella suis VBI22 (Prokaryotes > Bacteria > Alphaproteobacteria > Brucella)
The steps and any description are KEGG's general ones. This genome's genes are matched to them by orthology.
Class: Pathway map

Reactions
  Catechol => 2-Hydroxymuconate semialdehyde. Catechol + Oxygen <=> 2-Hydroxymuconate semialdehyde (R00816, EC 1.13.11.2). Catalysed by catechol 2,3-dioxygenase: BSVBI22_A0844.
  4-Methylcatechol => 2-Hydroxy-5-methyl-cis,cis-muconic semialdehyde. 4-Methylcatechol + Oxygen <=> 2-Hydroxy-5-methyl-cis,cis-muconic semialdehyde (R05295, EC 1.13.11.2). Catalysed by catechol 2,3-dioxygenase: BSVBI22_A0844.
  trans-Cinnamate => cis-3-(3-Carboxyethenyl)-3,5-cyclohexadiene-1,2-diol. trans-Cinnamate + Oxygen + NADH + H+ <=> cis-3-(3-Carboxyethenyl)-3,5-cyclohexadiene-1,2-diol + NAD+ (R06783, EC 1.14.12.19). Catalysed by 3-phenylpropionate/trans-cinnamate dioxygenase ferredoxin reductase component: BSVBI22_B0721.
  2-Hydroxy-5-carboxymethylmuconate semialdehyde => 5-Carboxymethyl-2-hydroxymuconate. 2-Hydroxy-5-carboxymethylmuconate semialdehyde + NAD+ + H2O <=> 5-Carboxymethyl-2-hydroxymuconate + NADH + H+ (R04418, EC 1.2.1.60). Catalysed by 5-carboxymethyl-2-hydroxymuconic-semialdehyde dehydrogenase: BSVBI22_B1151.
  5-Carboxymethyl-2-hydroxymuconate <=> 5-Carboxy-2-oxohept-3-enedioate (R04379, EC 5.3.3.10). Catalysed by 5-carboxymethyl-2-hydroxymuconate isomerase: hpcD (BSVBI22_B1152).
  2-Oxo-2,3-dihydrofuran-5-acetate => 3-Oxoadipate. 2-Oxo-2,3-dihydrofuran-5-acetate + H2O <=> 3-Oxoadipate (R02991, EC 3.1.1.24). Catalysed by 3-oxoadipate enol-lactonase: pcaL (BSVBI22_B0636).
  3,4-Dihydroxybenzoate => 3-Carboxy-cis,cis-muconate. 3,4-Dihydroxybenzoate + Oxygen <=> 3-Carboxy-cis,cis-muconate (R01631, EC 1.13.11.3). Catalysed by protocatechuate 3,4-dioxygenase, alpha subunit: pcaG (BSVBI22_B0639); protocatechuate 3,4-dioxygenase, beta subunit: pcaH (BSVBI22_B0638).
  3-Carboxy-cis,cis-muconate => 2-Carboxy-2,5-dihydro-5-oxofuran-2-acetate. 2-Carboxy-2,5-dihydro-5-oxofuran-2-acetate <=> 3-Carboxy-cis,cis-muconate (R03307, EC 5.5.1.2). Catalysed by 3-carboxy-cis,cis-muconate cycloisomerase: BSVBI22_B0640.
  2-Carboxy-2,5-dihydro-5-oxofuran-2-acetate => 2-Oxo-2,3-dihydrofuran-5-acetate. 2-Carboxy-2,5-dihydro-5-oxofuran-2-acetate <=> 2-Oxo-2,3-dihydrofuran-5-acetate + CO2 (R03470, EC 4.1.1.44). Catalysed by 4-carboxymuconolactone decarboxylase: pcaC (BSVBI22_B0637).
  4-Hydroxybenzoate => 3,4-Dihydroxybenzoate. 4-Hydroxybenzoate + Oxygen + NADPH + H+ <=> 3,4-Dihydroxybenzoate + NADP+ + H2O (R01298, EC 1.14.13.2). Catalysed by p-hydroxybenzoate 3-monooxygenase: pobA (BSVBI22_B0634).
  2,3-Dihydroxytoluene => 2-Hydroxy-6-keto-2,4-heptadienoate. 2,3-Dihydroxytoluene + Oxygen <=> 2-Hydroxy-6-keto-2,4-heptadienoate (R04089, EC 1.13.11.2). Catalysed by catechol 2,3-dioxygenase: BSVBI22_A0844.
  Phenol => 4-Hydroxybenzoate. 4-Hydroxybenzoate <=> Phenol + CO2 (R01238, EC 4.1.1.61). Catalysed by flavin prenyltransferase: BSVBI22_B0289.
  3-Vinylcatechol => 2-Hydroxy-6-oxoocta-2,4,7-trienoate. 3-Vinylcatechol + Oxygen <=> 2-Hydroxy-6-oxoocta-2,4,7-trienoate (R05404, EC 1.13.11.2). Catalysed by catechol 2,3-dioxygenase: BSVBI22_A0844.
  Phenylpropanoate => cis-3-(Carboxy-ethyl)-3,5-cyclo-hexadiene-1,2-diol. Phenylpropanoate + Oxygen + NADH + H+ <=> cis-3-(Carboxy-ethyl)-3,5-cyclo-hexadiene-1,2-diol + NAD+ (R06782, EC 1.14.12.19). Catalysed by 3-phenylpropionate/trans-cinnamate dioxygenase ferredoxin reductase component: BSVBI22_B0721.
  1-Hydroxymethylnaphthalene => 1-Naphthaldehyde. 1-Hydroxymethylnaphthalene + NAD+ <=> 1-Naphthaldehyde + NADH + H+ (R06917, EC 1.1.1.1). Catalysed by alcohol dehydrogenase, propanol-preferring: BSVBI22_A0203, BSVBI22_A1057.
  (2-Naphthyl)methanol => 2-Naphthaldehyde. (2-Naphthyl)methanol + NAD+ <=> 2-Naphthaldehyde + NADH + H+ (R06927, EC 1.1.1.1). Catalysed by alcohol dehydrogenase, propanol-preferring: BSVBI22_A0203, BSVBI22_A1057.
